Amino sugar and nucleotide sugar metabolism in Capnocytophaga ochracea DSM 7271
Subsystem of KBase model GCF_000023285.1, a genome-scale metabolic model of Capnocytophaga ochracea DSM 7271. It holds 12 reactions and 16 genes.
The model file names no subsystems; reactions are grouped by the subsystem or pathway that their identifiers have in BiGG, VMH, KEGG or MetaCyc, so a group may be only a fragment of its pathway.

1. CDPglucose 4,6-hydro-lyase (rxn01750_c0), EC 4.2.1.45
   CDP-glucose → H2O + CDP-4-dehydro-6-deoxy-D-glucose  (cytosol)
   Genes: rfbG

2. N-Acetylneuraminate pyruvate-lyase (N-acetyl-D-mannosamine-forming) (rxn01322_c0), EC 2.7.1.59, 4.1.3.3, 4.2.1.66
   Neu5Ac ⇌ Pyruvate + N-Acetyl-D-mannosamine  (cytosol)
   Genes: COCH_RS10445

3. N-acetyl-D-glucosamine 2-epimerase (rxn00897_c0), EC 2.7.1.59, 5.1.3.8
   N-Acetyl-D-glucosamine ⇌ N-Acetyl-D-mannosamine  (cytosol)
   Genes: COCH_RS10460

4. UDP-N-acetyl-D-glucosamine 2-epimerase (rxn00292_c0), EC 3.2.1.183, 5.1.3.14
   H2O + UDP-N-acetylglucosamine → UDP + N-Acetyl-D-mannosamine  (cytosol)
   Genes: wecB and wecB

5. UDP-N-acetyl-D-glucosamine 4-epimerase (rxn00295_c0), EC 5.1.3.2, 5.1.3.7
   UDP-N-acetylglucosamine ⇌ UDP-N-acetyl-D-galactosamine  (cytosol)
   Genes: COCH_RS06605 and galE

6. UDP-N-acetyl-D-glucosamine 2-epimerase (rxn00297_c0), EC 5.1.3.14
   UDP-N-acetylglucosamine ⇌ UDP-N-acetyl-D-mannosamine  (cytosol)
   Genes: wecB and wecB

7. UDP-N-acetylmuramate:NADP+ oxidoreductase (rxn02285_c0), EC 1.1.1.158, 1.3.1.98
   NADP + UDP-MurNAc ⇌ NADPH + H+ + UDP-N-acetylglucosamine enolpyruvate  (cytosol)
   Genes: murB

8. Phosphoenolpyruvate:UDP-N-acetyl-D-glucosamine 1-carboxyvinyl-transferase (rxn00461_c0), EC 2.5.1.7
   UDP-N-acetylglucosamine + Phosphoenolpyruvate ⇌ Phosphate + UDP-N-acetylglucosamine enolpyruvate  (cytosol)
   Genes: murA

9. chitobiose N-acetylglucosaminohydrolase (rxn00016_c0), EC 3.2.1.52
   H2O + Chitobiose → 2 N-Acetyl-D-glucosamine  (cytosol)
   Genes: COCH_RS01020 and COCH_RS07125 and COCH_RS06000 and COCH_RS06765 and COCH_RS07440 and COCH_RS00335

10. D-Glucosamine 1-phosphate 1,6-phosphomutase (rxn01485_c0), EC 5.4.2.10
   D-Glucosamine1-phosphate ⇌ D-Glucosamine phosphate  (cytosol)
   Genes: glmM

11. D-glucosamine-6-phosphate aminohydrolase (ketol isomerizing) (rxn00552_c0), EC 3.5.99.6
   H2O + D-Glucosamine phosphate → NH3 + D-fructose-6-phosphate  (cytosol)
   Genes: nagB

12. Acetyl-CoA:D-glucosamine-1-phosphate N-acetyltransferase (rxn03638_c0), EC 2.3.1.157
   Acetyl-CoA + D-Glucosamine1-phosphate → CoA + H+ + N-Acetyl-D-glucosamine1-phosphate  (cytosol)

Genes: rfbG, COCH_RS10445, wecB, COCH_RS06605, galE, nagB, murB, murA, COCH_RS01020, COCH_RS07125, COCH_RS06000, COCH_RS06765, COCH_RS07440, COCH_RS00335, COCH_RS10460, glmM